One subsystem of AGORA2 Salmonella enterica subsp enterica serovar Newport str Levine 15, a genome-scale metabolic model of Salmonella enterica subsp enterica serovar Newport str Levine 15, version 2.01: 228 reactions and 116 genes.

1. Demand for ATP, Cytosolic
   ATP + H2O -> ADP + H+ + phosphate  (cytosol)

2. DNA replication
   -> DNA replication  (cytosol)
   Genes: (WP_001281271.1 or SEENLE15_RS08285) and unknown genes and SEENLE15_RS14725 and SEENLE15_RS00015 and unknown gene and SEENLE15_RS19715 and unknown gene and (WP_049264295.1 or WP_000918865.1 or WP_000786262.1 or SEENLE15_RS03295 or SEENLE15_RS23065 or WP_072599055.1 or SEENLE15_RS02235) and SEENLE15_RS18325 and unknown gene and SEENLE15_RS17520 and SEENLE15_RS22680 and SEENLE15_RS03460 and SEENLE15_RS24240 and (SEENLE15_RS00025 or WP_000072047.1) and unknown genes and (SEENLE15_RS00010 or WP_000059093.1) and SEENLE15_RS03495 and SEENLE15_RS07465 and SEENLE15_RS23480 and (WP_000513592.1 or SEENLE15_RS11650)

3. Protein biosynthesis
   -> Protein biosynthesis  (cytosol)
   Genes: unknown gene and SEENLE15_RS01970 and SEENLE15_RS06160 and (SEENLE15_RS02190 or WP_001285174.1) and SEENLE15_RS10560 and SEENLE15_RS02085 and SEENLE15_RS20705 and SEENLE15_RS15830 and SEENLE15_RS00530 and SEENLE15_RS08860 and SEENLE15_RS02115 and SEENLE15_RS05385 and SEENLE15_RS23190 and SEENLE15_RS20720 and SEENLE15_RS21955 and SEENLE15_RS13660 and SEENLE15_RS07530 and SEENLE15_RS23205 and SEENLE15_RS21965 and unknown genes and SEENLE15_RS02120 and SEENLE15_RS00920 and SEENLE15_RS13630 and SEENLE15_RS19800 and (SEENLE15_RS21430 or SEENLE15_RS01810) and SEENLE15_RS02105 and SEENLE15_RS02075 and SEENLE15_RS02030 and SEENLE15_RS13650 and SEENLE15_RS06965 and SEENLE15_RS02135 and SEENLE15_RS13060 and SEENLE15_RS04230 and SEENLE15_RS14775 and SEENLE15_RS17510 and SEENLE15_RS01975 and SEENLE15_RS02520 and SEENLE15_RS02100 and SEENLE15_RS00535 and SEENLE15_RS02110 and SEENLE15_RS06145 and SEENLE15_RS02035 and SEENLE15_RS02735 and SEENLE15_RS19690 and SEENLE15_RS02025 and SEENLE15_RS10520 and (SEENLE15_RS18405 or SEENLE15_RS23475) and SEENLE15_RS02055 and SEENLE15_RS02095 and SEENLE15_RS03300 and SEENLE15_RS02045 and SEENLE15_RS13635 and SEENLE15_RS02845 and SEENLE15_RS02090 and SEENLE15_RS02065 and SEENLE15_RS21630 and SEENLE15_RS13645 and unknown gene and SEENLE15_RS02070 and SEENLE15_RS02040 and SEENLE15_RS18055 and SEENLE15_RS21950 and (SEENLE15_RS02130 or SEENLE15_RS18400) and SEENLE15_RS16010 and SEENLE15_RS02140 and SEENLE15_RS02515 and SEENLE15_RS23195 and SEENLE15_RS02145 and SEENLE15_RS02060 and SEENLE15_RS02050 and SEENLE15_RS02740 and SEENLE15_RS02080 and SEENLE15_RS02155 and SEENLE15_RS00915 and SEENLE15_RS24805 and SEENLE15_RS02020

4. RNA transcription
   -> RNA transcription  (cytosol)
   Genes: SEENLE15_RS23185 and SEENLE15_RS03335 and unknown gene and SEENLE15_RS06155 and unknown gene and SEENLE15_RS23180 and (SEENLE15_RS03290 or WP_001120159.1) and unknown gene and SEENLE15_RS06660 and SEENLE15_RS07730 and (SEENLE15_RS02825 or WP_001031038.1) and (SEENLE15_RS24800 or WP_000239725.1) and SEENLE15_RS02150

Boundary reactions, cytosol, leaves the system: 4-Hydroxy-benzyl alcohol; 5-deoxyribose; 5-Methylthio-D-ribose; S-Adenosyl-4-methylthio-2-oxobutanoate; Hydroquinone; Sodium; Biotin; 5-Deoxyadenosine; [ThiS protein].

Boundary reactions, cytosol, both ways: 4,5-dihydroxy-2,3-pentanedione; Produced biomass; Peptidoglycan polymer (n-1 subunits); 5,6-Dimethylbenzimidazole; Sulfur; Thiocarboxy-[ThiS protein].

Boundary reactions, extracellular space, both ways: (S)-propane-1,2-diol; 1,5-Diaminopentane; 2-Dehydro-3-deoxy-D-gluconate; 2-Demethylmenaquinone 8; (3,4-dihydroxyphenyl)acetate; L-dopa; 3-Hydroxyphenylacetate; 4-Aminobutanoate; (4-hydroxyphenyl)acetaldehyde; 5-Aminosalicylic Acid (Mesalamine); 5-Fluorouracil; 7-Aminoclonazepam; chenodeoxycholate; Acetate; N-Acetyl-5-Aminosalicylic Acid; Acetaldehyde; N-acetyl-D-glucosamine; N-Acetylisoniazid; N-acetylneuraminate; Adenine; Adenosine; Adenosylcobalamin; 2-Oxoglutarate; D-alanine; L-alanine; L-alanyl-L-aspartate; L-alanyl-L-glutamine; L-alanyl-L-glutamate; L-alanylglycine; L-alanyl-L-histidine; L-alanyl-L-leucine; L-alanyl-L-threonine; Allantoin; 7-Amino Nitrozepam; D-Arabinose; L-arabinose; Arabinotriose; Arbutin; L-arginine; L-aspartate; (R)-3-hydroxybutyrate; benzoate; Benzamide; calcium(2+); Cob(I)alamin; Cob(II)alamin; Cadmium; L-cysteinylglycine; Chloramphenicol; Cholate; Citrate; Chloride; Carbon dioxide; Co2+; L-Carnitine; cytosine; crotonobetaine; Cu2+; L-cysteine; Cytidine; Clonazepam; 2-deoxyadenosine; deoxycholic acid; Deoxycytidine; Gemcitabine; 2,2-Difluorodeoxyuridine; glycochenodeoxycholate; Deoxyguanosine; Deoxyinosine; Dimethyl sulfide; Dimethyl sulfoxide; Dopamine; 2-deoxy-D-ribose; Deoxyuridine; Ethanolamine; Ethanol; 5-Fluorocytosine; Fe2+; Fe3+; Ferrichrome; Formate; D-Fructose; L-Fucose 1-phosphate; L-fucose; Fumarate; D-Glucose 6-phosphate; D-Galactose; D-Galactarate; D-Galactonate; galactitol; D-Glucosamine; gamma-butyrobetaine; glycolaldehyde; glycocholate; D-glucose; D-gluconate; D-glucarate(2-); D-glucuronate; L-glutamine; L-glutamate; Glycine; Glycyl-L-asparagine; Glycyl-L-aspartate; glycine betaine; Glycerol; Glycerol 3-phosphate; Gly-Cys; Glycyl-L-glutamine; Glycyl-L-glutamate; Glycylleucine; Glycyl-L-methionine; Glycylphenylalanine; Glycylproline; Glycyl-L-tyrosine; Guanosine; proton; Water; Hydrogen sulfide; Hexadecanoate (n-C16:0); Hg2+; L-histidine; Hypoxanthine; L-Idonate; L-isoleucine; Inosine; Isoniazid; potassium; D-lactate; L-lactate; L-leucine; L-lysine; L-malate; Maltose; Maltohexaose; maltotriose; D-Mannose; D-Mannose 6-phosphate; mannotriose (beta-1,4); Melibiose; methanol; D-Methionine; L-methionine; L-methionyl-L-alanine; L-methionine-R-sulfoxide; L-Methionine Sulfoxide; magnesium; Mn2+; D-Mannitol; Menaquinone 8; Sodium.

Boundary reactions, extracellular space, both ways: Nitrosochloramphenicol; Ammonium; nickel; NMN; Nitrite; Nitrate; Nitrazepam, Benzalin, Neozepam; O2; Oxaloacetate; octadecanoate (n-C18:0); Ornithine; oxalate(2-); Lead; p-Cresol; L-phenylalanine; Protoheme; hydrogenphosphate; Pimelate; (R)-Pantothenate; Propionate; Diphosphate; Phenylpropanoate; L-proline; Putrescine; Pyruvate; D-ribose; L-Rhamnose; Salicin; D-glucitol; selenate; selenite; D-serine; L-serine; Siroheme; sulfate; Spermidine; Succinate; Sucrose; Taurine; taurocholate; taurochenodeoxycholate; Taurodeoxycholic acid; Thiamin; L-threonine; Thymidine; trimethylamine; Trimethylamine N-oxide; Trehalose; L-tryptophan; thiosulfate(2-); tetradecanoate (n-C14:0); L-tyrosine; uracil; Uridine; L-valine; Xanthine; xanthosine; aldehydo-D-xylose; Zinc.

Subsystem: Exchange/demand reaction